A KEGG organism pathway
Organism: Dyadobacter pollutisoli (Prokaryotes > Bacteria > Bacteroidota > Dyadobacter)
Derived from the reference map by orthology, which does not show that the pathway is active here.

Reactions
* Catechol => 2-Hydroxymuconate semialdehyde. Catechol + Oxygen <=> 2-Hydroxymuconate semialdehyde (R00816, EC 1.13.11.2). Catalysed by catechol 2,3-dioxygenase: ON006_07215.
* 2-Hydroxymuconate <=> gamma-Oxalocrotonate (R03966, EC 5.3.2.6). Catalysed by 4-oxalocrotonate tautomerase: ON006_12625.
* 4-Methylcatechol => 2-Hydroxy-5-methyl-cis,cis-muconic semialdehyde. 4-Methylcatechol + Oxygen <=> 2-Hydroxy-5-methyl-cis,cis-muconic semialdehyde (R05295, EC 1.13.11.2). Catalysed by catechol 2,3-dioxygenase: ON006_07215.
* 2-Hydroxy-5-methyl-cis,cis-muconate <=> 2-Oxo-5-methyl-cis-muconate (R05389, EC 5.3.2.6). Catalysed by 4-oxalocrotonate tautomerase: ON006_12625.
* 3,4-Dihydroxybenzoate => 3-Carboxy-cis,cis-muconate. 3,4-Dihydroxybenzoate + Oxygen <=> 3-Carboxy-cis,cis-muconate (R01631, EC 1.13.11.3). Catalysed by protocatechuate 3,4-dioxygenase, alpha subunit: ON006_12595.
* 2,3-Dihydroxytoluene => 2-Hydroxy-6-keto-2,4-heptadienoate. 2,3-Dihydroxytoluene + Oxygen <=> 2-Hydroxy-6-keto-2,4-heptadienoate (R04089, EC 1.13.11.2). Catalysed by catechol 2,3-dioxygenase: ON006_07215.
* epsilon-Caprolactone => 6-Hydroxyhexanoic acid. epsilon-Caprolactone + H2O <=> 6-Hydroxyhexanoic acid (R03751, EC 3.1.1.17). Catalysed by gluconolactonase: ON006_16335, ON006_30650.
* 3-Vinylcatechol => 2-Hydroxy-6-oxoocta-2,4,7-trienoate. 3-Vinylcatechol + Oxygen <=> 2-Hydroxy-6-oxoocta-2,4,7-trienoate (R05404, EC 1.13.11.2). Catalysed by catechol 2,3-dioxygenase: ON006_07215.
* 1-Hydroxymethylnaphthalene => 1-Naphthaldehyde. 1-Hydroxymethylnaphthalene + NAD+ <=> 1-Naphthaldehyde + NADH + H+ (R06917, EC 1.1.1.1). Catalysed by alcohol dehydrogenase, propanol-preferring: ON006_04965, adhP (ON006_05060), adhP (ON006_05765).
* (2-Naphthyl)methanol => 2-Naphthaldehyde. (2-Naphthyl)methanol + NAD+ <=> 2-Naphthaldehyde + NADH + H+ (R06927, EC 1.1.1.1). Catalysed by alcohol dehydrogenase, propanol-preferring: ON006_04965, adhP.

The pathway described above: Degradation of aromatic compounds - Dyadobacter pollutisoli
KEGG pathway dpf01220
Class: Pathway map

Microorganisms are known to be capable of degrading diverse chemical substances including man-made chemicals in the environment that are mostly aromatic compounds. This diagram illustrates combination patterns of reaction modules for biodegradation of aromatic compounds, consisting of three main types of ring dihydroxylation modules, followed by meta- or ortho-cleavage modules, together with an optional preprocessing module for converting methyl group to carboxyl group on the aromatic ring.
